Transport, Extracellular in Saccharomyces cerevisiae
Subsystem of Lahtvee2016 - Automatically generated model for S. cerevisiae - temp38_3 (BioModels MODEL1511100030), a genome-scale metabolic model of Saccharomyces cerevisiae. It holds 9 reactions.

- D-serine [extracellular] <=> D-serine [cytosol]. Transport of D-serine, extracellular, no gene assigned.
- 2-methylbutyraldehyde [cytosol] <=> 2-methylbutyraldehyde [extracellular]. 2-Methylbutanal transport (extracellular), no gene assigned.
- ethanolamine [extracellular] <=> ethanolamine [cytosol]. ethanolamine transport via diffusion (extracellular), no gene assigned.
- glycerol [extracellular] + H(+) [extracellular] => glycerol [cytosol]. glycerol transport via symport, no gene assigned.
- adenosine [extracellular] <=> adenosine [cytosol]. adenosine transport in via proton symport, no gene assigned.
- phosphate [extracellular] => phosphate [cytosol]. phosphate transport via symport, no gene assigned.
- cytidine [extracellular] <=> cytidine [cytosol]. cytidine transport in via proton symport, no gene assigned.
- putrescine [extracellular] => putrescine [cytosol]. putrescine transport in via proton antiport, no gene assigned.
- putrescine [cytosol] => putrescine [extracellular]. putrescine excretion (cytosol to extracellular), no gene assigned.